Pathway: Base excision repair - Sulfitobacter sp. PM12
KEGG pathway sulp03410
Organism: Sulfitobacter sp. PM12 (Prokaryotes > Bacteria > Alphaproteobacteria > Sulfitobacter)
Genes are placed on KEGG's reference pathway by orthology. The organism may not use every step.
Only part of this genome's gene assignments is listed here.
Class: Genetic Information Processing > Replication and repair

[Genes]
  AADW22_10800: DNA-3-methyladenine glycosylase 2 family protein [K01247; EC 3.2.2.21]
  ligA (AADW22_09465): DNA ligase (NAD+) [K01972; EC 6.5.1.2]
  polA (AADW22_01070): DNA polymerase I [K02335; EC 2.7.7.7]
  AADW22_10970: uracil-DNA glycosylase [K03648; EC 3.2.2.27]
  recJ (AADW22_07085): single-stranded-DNA-specific exonuclease [K07462; EC 3.1.-.-]
  mutM (AADW22_14835): formamidopyrimidine-DNA glycosylase [K10563; EC 3.2.2.23, 4.2.99.18]
  nth (AADW22_03290): endonuclease III [K10773; EC 3.2.2.-, 4.2.99.18]
